One subsystem of Arnold2014_WT_Cntl_Loopless_tpt1 (HAHerrmann/FluxSamplingCol0Fum2), a genome-scale metabolic model of Arabidopsis thaliana: 5 reactions and 55 genes.

1. photosystem II, EC 1.10.3.9
   4 Photon [chloroplast] + 2 H2O, water [chloroplast] + 4 H+, proton [chloroplast] + 2 Oxidized plastoquinone [chloroplast] -> 4 H+, proton [lumen] + 2 Reduced plastoquinone [chloroplast] + O2, oxygen [chloroplast]
   Genes: 2*(psbA [ATCG00020] and psbB [ATCG00680] and psbC [ATCG00280] and psbD [ATCG00270] and psbE [ATCG00580] and psbF [ATCG00570] and psbH [ATCG00710] and psbI [ATCG00080] and psbJ [ATCG00550] and psbK [ATCG00070] and psbL [ATCG00560] and psbM [ATCG00220] and psbN [ATCG00700] and (PSBO1 [AT5G66570] or PSBO2 [AT3G50820]) and PSBP-1 [AT1G06680] and (PSBQA [AT4G21280] or PSBQ-2 [AT4G05180]) and PSBR [AT1G79040] and NPQ4 [AT1G44575] and psbT [ATCG00690] and PSBTN [AT3G21055] and PSBW [AT2G30570] and PSBX [AT2G06520] and PSBY [AT1G67740] and psbZ [ATCG00300])

2. ATPase_h, EC 3.6.3.14
   14 H+, proton [lumen] + 3 ADP [chloroplast] + 3 Orthophosphate [chloroplast] <-> 11 H+, proton [chloroplast] + 3 ATP [chloroplast] + 3 H2O, water [chloroplast]
   Genes: FNR1 [AT5G66190] and FNR2 [AT1G20020]

3. cytochrom b6f complex, EC 1.10.99.1
   2 Oxidized plastocyanin [chloroplast] + 2 H+, proton [chloroplast] + Reduced plastoquinone [chloroplast] -> 4 H+, proton [lumen] + 2 Reduced plastocyanin [chloroplast] + Oxidized plastoquinone [chloroplast]
   Genes: 2*(petA [ATCG00540] and petB [ATCG00720] and PETC [AT4G03280] and petD [ATCG00730] and petG [ATCG00600] and petL [ATCG00590] and AT2G26500 and petN [ATCG00210])

4. photosystem I, EC 1.97.1.12
   Reduced plastocyanin + Oxidized ferredoxin + Photon -> Reduced ferredoxin + Oxidized plastocyanin  (chloroplast)
   Genes: psaA [ATCG00350] and psaB [ATCG00340] and psaC [ATCG01060] and (PSAD-1 [AT4G02770] or PSAD-2 [AT1G03130]) and (PSAE-1 [AT4G28750] or PSAE-2 [AT2G20260]) and PSAF [AT1G31330] and PSAG [AT1G55670] and (PSAH-1 [AT3G16140] or PSAH2 [AT1G52230]) and psaI [ATCG00510] and psaJ [ATCG00630] and PSAK [AT1G30380] and PSAL [AT4G12800] and PSAN [AT5G64040] and PSAO [AT1G08380] and PSI-P [AT2G46820]

5. ferredoxin-NADP reductase, EC 1.18.1.2
   H+, proton + NADP+ + 2 Reduced ferredoxin -> NADPH + 2 Oxidized ferredoxin  (chloroplast)
   Genes: FNR1 [AT5G66190] and FNR2 [AT1G20020]

Genes: 2*, psbA, psbB, psbC, psbD, psbE, psbF, psbH, psbI, psbJ, psbK, psbL, psbM, psbN, PSBO1, PSBO2, PSBP-1, PSBQA, PSBQ-2, PSBR, NPQ4, psbT, PSBTN, PSBW, PSBX, PSBY, psbZ, petA, petB, PETC, petD, petG, petL, AT2G26500, petN, psaA, psaB, psaC, PSAD-1, PSAD-2, PSAE-1, PSAE-2, PSAF, PSAG, PSAH-1, PSAH2, psaI, psaJ, PSAK, PSAL, PSAN, PSAO, PSI-P, FNR1, FNR2

Subsystem: light reactions